Cardiolipin Biosynthesis CL(18:1(9Z)/18:1(11Z)/18:1(11Z)/20:1(11Z)) (SMP0081577, PW082593)

Organism: Arabidopsis thaliana
Category: Metabolite Pathway / Metabolic

Summary
Cardiolipin (CL) is an important component of the inner mitochondrial membrane, and it is essential for the optimal function of numerous enzymes that are involved in mitochondrial energy metabolism (Wikipedia). Cardiolipin biosynthesis occurs mainly in the mitochondria. All membrane-localized enzymes are coloured dark green in the image. First, dihydroxyacetone phosphate (or glycerone phosphate) from glycolysis is used by the chloroplastic enzyme glycerol-3-phosphate dehydrogenase [NAD(+)] to synthesize sn-glycerol 3-phosphate. Second, the mitochondrial enzyme glycerol-3-phosphate acyltransferase esterifies an acyl-group to the sn-1 position of sn-glycerol 3-phosphate to form 1-acyl-sn-glycerol 3-phosphate (lysophosphatidic acid or LPA). Third, the enzyme 1-acyl-sn-glycerol-3-phosphate acyltransferase converts LPA into phosphatidic acid (PA or 1,2-diacyl-sn-glycerol 3-phosphate) by esterifying an acyl-group to the sn-2 position of the glycerol backbone. PA is then transferred to the inner mitochondrial membrane to continue cardiolipin synthesis. Fourth, magnesium-dependent phosphatidate cytidylyltransferase catalyzes the conversion of PA into CDP-diacylglycerol. Fifth, CDP-diacylglycerol--glycerol-3-phosphate 3-phosphatidyltransferase synthesizes phosphatidylglycerophosphate (PGP). Sixth, phosphatidylglycerophosphatase and protein-tyrosine phosphatase dephosphorylates PGP to form phosphatidylglycerol (PG). Last, cardiolipin synthase catalyzes the synthesis of cardiolipin by transferring a phosphatidyl group from a second CDP-diacylglycerol to PG. It requires a divalent metal cation cofactor.

Proteins
Cardiolipin synthase (CMP-forming), mitochondrial (CLS, Q93YW7); Phosphatidate cytidylyltransferase 1 (CDS1, O04928); 1-acyl-sn-glycerol-3-phosphate acyltransferase 3 (LPAT3, Q9SYC8); Putative dual specificity protein phosphatase DSP8 (AT2G35680, Q9ZQP1); glycerol-3-phosphate acyltransferase 1 (GPAT1, Q9SHJ5); CDP-diacylglycerol--glycerol-3-phosphate 3-phosphatidyltransferase 1, chloroplastic (PGP1, O80952); Glycerol-3-phosphate dehydrogenase [NAD(+)] 1, chloroplastic (DHAPRD, Q9SCX9)

Metabolites
CDP-DG(18:1(11Z)/20:1(11Z)); CDP-DG(18:1(9Z)/18:1(11Z)); CL(18:1(9Z)/18:1(11Z)/18:1(11Z)/20:1(11Z)); Coenzyme A; Cytidine monophosphate; Cytidine triphosphate; Dihydroxyacetone phosphate; Glycerol 3-phosphate; Hydrogen Ion; LPA(18:1(9Z)/0:0); NAD; NADH; Oleoyl-CoA; PA(18:1(9Z)/18:1(11Z)); PG(18:1(9Z)/18:1(11Z)); PGP(18:1(9Z)/18:1(11Z)); Phosphate; Pyrophosphate; Water; cis-Vaccenoyl-CoA

Reactions
1. NADH + Dihydroxyacetone phosphate + Hydrogen Ion => NAD + Glycerol 3-phosphate; catalyst: Glycerol-3-phosphate dehydrogenase [NAD(+)], chloroplastic (DHAPRD)
2. Oleoyl-CoA + Glycerol 3-phosphate => Coenzyme A + LPA(18:1(9Z)/0:0); catalyst: glycerol-3-phosphate acyltransferase 1 (GPAT1)
3. LPA(18:1(9Z)/0:0) + cis-Vaccenoyl-CoA => Coenzyme A + PA(18:1(9Z)/18:1(11Z)); catalyst: 1-acyl-sn-glycerol-3-phosphate acyltransferase 3 (LPAT3)
4. Transport: PA(18:1(9Z)/18:1(11Z)) [Mitochondrial Outer Membrane] => PA(18:1(9Z)/18:1(11Z)) [Mitochondrial Inner Membrane]
5. Cytidine triphosphate + PA(18:1(9Z)/18:1(11Z)) => CDP-DG(18:1(9Z)/18:1(11Z)) + Pyrophosphate; catalyst: Phosphatidate cytidylyltransferase 1 (CDS1); EC 2.7.7.41
6. CDP-DG(18:1(9Z)/18:1(11Z)) + Glycerol 3-phosphate => Cytidine monophosphate + PGP(18:1(9Z)/18:1(11Z)); catalyst: CDP-diacylglycerol--glycerol-3-phosphate 3-phosphatidyltransferase 1, chloroplastic (PGP1); EC 2.7.8.5
7. Water + PGP(18:1(9Z)/18:1(11Z)) => PG(18:1(9Z)/18:1(11Z)) + Phosphate; catalyst: Putative dual specificity protein phosphatase DSP8 (AT2G35680)
8. PG(18:1(9Z)/18:1(11Z)) + CDP-DG(18:1(11Z)/20:1(11Z)) => Cytidine monophosphate + CL(18:1(9Z)/18:1(11Z)/18:1(11Z)/20:1(11Z)); catalyst: Cardiolipin synthase (CMP-forming), mitochondrial (CLS)

Linked pathways
Glycolysis via Dihydroxyacetone phosphate

References
PMID 22409430, PMID 22303259, PMID 9628582, PMID 27862469, PMID 14593172, PMID 12897259, PMID 11130712, PMID 14993207, PMID 9085581, PMID 12068104, PMID 10617197